One subsystem of Aliivibrio_sp_A17_bc61_testmultiplegenomes (TheMEMOLab/SalmonMicrobialGenomeAtlas_SMGA), a genome-scale metabolic model of an organism or community that the file does not name: 21 reactions and 22 genes.
The model file names no subsystems; reactions are grouped by the subsystem or pathway that their identifiers have in BiGG, VMH, KEGG or MetaCyc, so a group may be only a fragment of its pathway.

- H2O + Phosphoenolpyruvate + D-Arabinose 5-phosphate -> Phosphate + 3-Deoxy-D-manno-octulosonate 8-phosphate in the cytosol. phosphoenolpyruvate D arabinose 5 phosphate C 1 carboxyvinyltransferase phosphate hydrolysing 2 carboxy 2 oxoethyl forming (EC 2.5.1.55, 4.1.2.16), encoded by Aliivibrio_sp._A17_bc61__testmultiplegenomes.RAST.CDS.424.
- H2O + 3-Deoxy-D-manno-octulosonate 8-phosphate -> Phosphate + 3-Deoxy-D-manno-2-octulosonate in the cytosol. 3 Deoxy D manno octulosonate 8 phosphate 8 phosphohydrolase (EC 3.1.3.45), encoded by Aliivibrio_sp._A17_bc61__testmultiplegenomes.RAST.CDS.2725.
- CTP + 3-Deoxy-D-manno-2-octulosonate -> H+ + Diphosphate + CMP-3-deoxy-D-manno-octulosonate in the cytosol. CTP 3 deoxy D manno octulosonate cytidylyltransferase (EC 2.7.7.38), encoded by Aliivibrio_sp._A17_bc61__testmultiplegenomes.RAST.CDS.3668.
- CMP-3-deoxy-D-manno-octulosonate + 2,3,2'3'-Tetrakis(beta-hydroxymyristoyl)-D-glucosaminyl-1,6-beta-D-glucosamine 1,4'-bisphosphate <-> H+ + CMP + KDO-lipid IV(A) in the cytosol. CMP 3 deoxy D manno oct 2 ulosonate lipid IVA 3 deoxy D manno oct 2 ulosonate transferase (EC 2.4.99.12), encoded by Aliivibrio_sp._A17_bc61__testmultiplegenomes.RAST.CDS.2462.
- CMP-3-deoxy-D-manno-octulosonate + KDO-lipid IV(A) <-> H+ + CMP + KDO(2)-lipid IV(A) in the cytosol. CMP 3 deoxy D manno oct 2 ulosonate KDO lipid IVA 3 deoxy D manno oct 2 ulosonate transferase (EC 2.4.99.13), encoded by Aliivibrio_sp._A17_bc61__testmultiplegenomes.RAST.CDS.2462.
- KDO(2)-lipid IV(A) + Dodecanoyl-ACP (n-C12:0ACP) -> ACP + KDO(2)-lipid IV(A) with laurate in the cytosol. R05146 (EC 2.3.1.-, 2.3.1.241), encoded by Aliivibrio_sp._A17_bc61__testmultiplegenomes.RAST.CDS.3386 or Aliivibrio_sp._A17_bc61__testmultiplegenomes.RAST.CDS.2445.
- Myristoyl-ACP (n-C14:0ACP) + KDO(2)-lipid IV(A) with laurate -> ACP + KDO(2)-lipid (A) in the cytosol. R05075 (EC 2.3.1.-), encoded by Aliivibrio_sp._A17_bc61__testmultiplegenomes.RAST.CDS.1567.
- ATP + KDO-lipid IV(A) -> H+ + ADP + 4-O-Phospho-alpha-Kdo-(2->6)-lipid IVA in the cytosol. ATP KDO lipid IVA 3 deoxy alpha D manno oct 2 ulopyranose 4 phosphotransferase (EC 2.7.1.166), encoded by Aliivibrio_sp._A17_bc61__testmultiplegenomes.RAST.CDS.2457.
- Sedoheptulose 7-phosphate <-> D-Glycero-D-manno-heptose 7-phosphate in the cytosol. D glycero beta D manno heptose 7 phosphate aldose ketose isomerase (EC 5.3.1.28), encoded by Aliivibrio_sp._A17_bc61__testmultiplegenomes.RAST.CDS.1707.
- ATP + D-Glycero-D-manno-heptose 7-phosphate -> H+ + ADP + D-Glycero-D-manno-heptose 1,7-bisphosphate in the cytosol. ATP D glycero beta D manno heptose 7 phosphate 1 phosphotransferase (EC 2.7.1.167), encoded by Aliivibrio_sp._A17_bc61__testmultiplegenomes.RAST.CDS.1987 or Aliivibrio_sp._A17_bc61__testmultiplegenomes.RAST.CDS.1987.
- H2O + D-Glycero-D-manno-heptose 1,7-bisphosphate -> Phosphate + D-Glycero-D-manno-heptose 1-phosphate in the cytosol. D glycero beta D manno heptose 1 7 bisphosphate 7 phosphohydrolase (EC 3.1.3.82), encoded by Aliivibrio_sp._A17_bc61__testmultiplegenomes.RAST.CDS.321.
- ATP + D-Glycero-D-manno-heptose 1-phosphate -> Diphosphate + ADP-D-glycero-D-manno-heptose in the cytosol. ATP D glycero beta D manno heptose 1 phosphate adenylyltransferase (EC 2.7.7.70), encoded by Aliivibrio_sp._A17_bc61__testmultiplegenomes.RAST.CDS.1987 or Aliivibrio_sp._A17_bc61__testmultiplegenomes.RAST.CDS.1987.
- ADP-D-glycero-D-manno-heptose <-> ADP-L-glycero-D-manno-heptose in the cytosol. ADP D glycero D manno heptose 6 epimerase (EC 5.1.3.20), encoded by Aliivibrio_sp._A17_bc61__testmultiplegenomes.RAST.CDS.2477.
- H+ + UDP-N-acetyl-D-glucosamine + (R)-3-Hydroxytetradecanoyl-[acyl-carrier protein] -> UDP-3-O-(3-hydroxytetradecanoyl)-N-acetylglucosamine + ACP in the cytosol. 3 Hydroxytetradecanoly acyl carrier protein UDP N acetyl glucosamine 3 O 3 hydroxytetradecanoyltransferase (EC 2.3.1.129), encoded by Aliivibrio_sp._A17_bc61__testmultiplegenomes.RAST.CDS.1727 or (Aliivibrio_sp._A17_bc61__testmultiplegenomes.RAST.CDS.499 or Aliivibrio_sp._A17_bc61__testmultiplegenomes.RAST.CDS.1502 or Aliivibrio_sp._A17_bc61__testmultiplegenomes.RAST.CDS.498).
- H2O + UDP-3-O-(3-hydroxytetradecanoyl)-N-acetylglucosamine <-> Acetate + UDP-3-O-(3-hydroxytetradecanoyl)-D-glucosamine in the cytosol. UDP 3 O 3R 3 hydroxymyristoyl N acetylglucosamine amidohydrolase (EC 3.5.1.108), encoded by Aliivibrio_sp._A17_bc61__testmultiplegenomes.RAST.CDS.1949.
- UDP-3-O-(3-hydroxytetradecanoyl)-D-glucosamine + (R)-3-Hydroxytetradecanoyl-[acyl-carrier protein] -> UDP-2,3-bis(3-hydroxytetradecanoyl)glucosamine + ACP in the cytosol. 3R 3 hydroxymyristoyl acyl carrier protein UDP 3 O 3R 3 hydroxymyristoyl alpha D glucosamine N acetyltransferase (EC 2.3.1.191), encoded by Aliivibrio_sp._A17_bc61__testmultiplegenomes.RAST.CDS.1729.
- H2O + UDP-2,3-bis(3-hydroxytetradecanoyl)glucosamine -> 2 H+ + UMP + 2,3-Bis(3-hydroxytetradecanoyl)-beta-D-glucosaminyl 1-phosphate in the cytosol. UDP 2 3 bis3R 3 hydroxymyristoyl alpha D glucosamine 2 3 bis3R 3 hydroxymyristoyl beta D glucosaminyl 1 phosphate phosphohydrolase (EC 3.6.1.54), encoded by Aliivibrio_sp._A17_bc61__testmultiplegenomes.RAST.CDS.1351.
- UDP-2,3-bis(3-hydroxytetradecanoyl)glucosamine + 2,3-Bis(3-hydroxytetradecanoyl)-beta-D-glucosaminyl 1-phosphate <-> UDP + Lipid A Disaccharide in the cytosol. UDP 2 3 bis3 hydroxytetradecanoylglucosamine 2 3 bis 3 hydroxytetradecanoyl alpha D glucosaminyl 1 phosphate 2 3 bis3 hydroxytetradecanoyl glucosaminyltransferase (EC 2.4.1.182), encoded by Aliivibrio_sp._A17_bc61__testmultiplegenomes.RAST.CDS.1726.
- ATP + Lipid A Disaccharide -> H+ + ADP + 2,3,2'3'-Tetrakis(beta-hydroxymyristoyl)-D-glucosaminyl-1,6-beta-D-glucosamine 1,4'-bisphosphate in the cytosol. ATP 2 3 2 3 tetrakis3 hydroxytetradecanoyl D glucosaminyl beta D 1 6 glucosaminyl alpha phosphate 4 O phosphotransferase (EC 2.7.1.130), encoded by Aliivibrio_sp._A17_bc61__testmultiplegenomes.RAST.CDS.3670.
- Sedoheptulose 7-phosphate <-> (5R)-5-[(1R)-1-hydroxy-2-(phosphonatooxy)ethyl]-alpha-D-lyxopyranose in the cytosol. D glycero alpha D manno heptose 7 phosphate aldose ketose isomerase (EC 5.3.1.28), encoded by Aliivibrio_sp._A17_bc61__testmultiplegenomes.RAST.CDS.1707.
- GTP + 1-O-phosphonato-D-glycero-alpha-D-manno-heptopyranose <-> Diphosphate + GDP-D-alpha-D-heptose in the cytosol. GTP D glycero alpha D manno heptose 1 phosphate guanylyltransferase (EC 2.7.7.71), encoded by Aliivibrio_sp._A17_bc61__testmultiplegenomes.RAST.CDS.2469.

Subsystem: Lipopolysaccharide biosynthesis